# Cardiolipin Biosynthesis CL(20:4(5Z,8Z,11Z,14Z)/16:0/18:1(9Z)/20:5(5Z,8Z,11Z,14Z,17Z)) (SMP0233515)

Organism: Homo sapiens
Category: Metabolite Pathway / Metabolic

## Description
Cardiolipin (CL) is an important component of the inner mitochondrial membrane where it constitutes about 20% of the total lipid composition. It is essential for the optimal function of numerous enzymes that are involved in mitochondrial energy metabolism (Wikipedia). Cardiolipin biosynthesis occurs mainly in the mitochondria, but there also exists an alternative synthesis route for CDP-diacylglycerol that takes place in the endoplasmic reticulum. This second route may supplement this pathway. All membrane-localized enzymes are coloured dark green in the image. First, dihydroxyacetone phosphate (or glycerone phosphate) from glycolysis is used by the cytosolic enzyme glycerol-3-phosphate dehydrogenase [NAD(+)] to synthesize sn-glycerol 3-phosphate. Second, the mitochondrial outer membrane enzyme glycerol-3-phosphate acyltransferase esterifies an acyl-group to the sn-1 position of sn-glycerol 3-phosphate to form 1-acyl-sn-glycerol 3-phosphate (lysophosphatidic acid or LPA). Third, the enzyme 1-acyl-sn-glycerol-3-phosphate acyltransferase converts LPA into phosphatidic acid (PA or 1,2-diacyl-sn-glycerol 3-phosphate) by esterifying an acyl-group to the sn-2 position of the glycerol backbone. PA is then transferred to the inner mitochondrial membrane to continue cardiolipin synthesis. Fourth, magnesium-dependent phosphatidate cytidylyltransferase catalyzes the conversion of PA into CDP-diacylglycerol. Fifth, CDP-diacylglycerol--glycerol-3-phosphate 3-phosphatidyltransferase synthesizes phosphatidylglycerophosphate (PGP). Sixth, phosphatidylglycerophosphatase and protein-tyrosine phosphatase dephosphorylates PGP to form phosphatidylglycerol (PG). Last, cardiolipin synthase catalyzes the synthesis of cardiolipin by transferring a phosphatidyl group from a second CDP-diacylglycerol to PG. It requires a divalent metal cation cofactor.

## Reactions among these elements
1. Cytidine triphosphate + PA(20:4(5Z,8Z,11Z,14Z)/16:0) => Pyrophosphate + CDP-DG(20:4(5Z,8Z,11Z,14Z)/16:0); catalyst: Phosphatidate cytidylyltransferase 2 (CDS2)
2. Dihydroxyacetone phosphate + NADH => Glycerol 3-phosphate + NAD; catalyst: Glycerol-3-phosphate dehydrogenase [NAD(+)], cytoplasmic (GPD1)
3. CDP-DG(20:4(5Z,8Z,11Z,14Z)/16:0) + Glycerol 3-phosphate => PGP(20:4(5Z,8Z,11Z,14Z)/16:0) + Cytidine monophosphate; catalyst: CDP-diacylglycerol--glycerol-3-phosphate 3-phosphatidyltransferase, mitochondrial (PGS1)
4. Arachidonyl-CoA + Glycerol 3-phosphate => Coenzyme A + LysoPA(20:4(5Z,8Z,11Z,14Z)/0:0); catalyst: Glycerol-3-phosphate acyltransferase (GPAM)

## Proteins
Glycerol-3-phosphate dehydrogenase [NAD(+)], cytoplasmic (GPD1, P21695); 1-Acyl-sn-glycerol-3-phosphate acyltransferase epsilon (AGPAT5, Q9NUQ2); Phosphatidate cytidylyltransferase 2 (CDS2, O95674); CDP-diacylglycerol--glycerol-3-phosphate 3-phosphatidyltransferase, mitochondrial (PGS1, Q32NB8); Phosphatidylglycerophosphatase and protein-tyrosine phosphatase 1 (PTPMT1, Q8WUK0); Cardiolipin synthase (CRLS1, Q9UJA2); Glycerol-3-phosphate acyltransferase

## Genes in the diagram
GPAM

## Metabolites
Arachidonyl-CoA; CDP-DG(18:1(9Z)/20:5(5Z,8Z,11Z,14Z,17Z)); CDP-DG(20:4(5Z,8Z,11Z,14Z)/16:0); Coenzyme A; Cytidine monophosphate; Cytidine triphosphate; Dihydroxyacetone phosphate; Glycerol 3-phosphate; Hydrogen Ion; LysoPA(20:4(5Z,8Z,11Z,14Z)/0:0); NAD; NADH; PA(20:4(5Z,8Z,11Z,14Z)/16:0); PG(16:0/16:0); PGP(20:4(5Z,8Z,11Z,14Z)/16:0); Phosphate; Pyrophosphate; Water

## References
PMID 16678169, PMID 21173190, PMID 22409430, PMID 18238778, PMID 16460752, PMID 24549054, PMID 7772607, PMID 14702039, PMID 17974005